TCA cycle V (2-oxoglutarate synthase) in an organism or community that the file does not name
Subsystem of output_pathwaytools_sf301 (PaulineGHG/aucomana), a genome-scale metabolic model of an organism or community that the file does not name. It holds 7 reactions and 11 genes.

- (S)-malate ⇌ H2O + fumarate in the cytosol. fumarase B, fumarate hydratase Class I, encoded by (SF1635) or (SF1634) or (SF4101).
- (S)-malate + NAD+ ⇌ oxaloacetate + NADH + H+ in the cytosol. malate dehydrogenase, encoded by (SF3276) or (SF1746).
- acetyl-CoA + H2O + oxaloacetate → citrate + coenzyme A + H+ in the cytosol. citrate synthase, encoded by SF0577.
- citrate ⇌ cis-aconitate + H2O in the cytosol. aconitate hydrase B, encoded by (SF0115) or (SF1280).
- cis-aconitate + H2O ⇌ D-threo-isocitrate in the cytosol. cis-aconitate hydratase, encoded by (SF0115) or (SF1280).
- D-threo-isocitrate + NADP+ ⇌ 2-oxoglutarate + CO2 + NADPH in the cytosol. isocitrate dehydrogenase, encoded by SF1155.
- succinate + coenzyme A + ATP ⇌ succinyl-CoA + ADP + phosphate in the cytosol. succinyl-CoA synthetase, encoded by (SF0568) or (SF0569).

Genes: SF0115, SF1280, SF0577, SF1635, SF1634, SF4101, SF1155, SF3276, SF1746, SF0568, SF0569